Vitamin B6 metabolism in an organism or community that the file does not name
Subsystem of M_xanthus_model_V4 (BondonMickael/M_xanthus-E_coli-Predation), a genome-scale metabolic model of an organism or community that the file does not name. It holds 8 reactions and 5 genes.
The model file names no subsystems; reactions are grouped by the subsystem or pathway that their identifiers have in BiGG, VMH, KEGG or MetaCyc, so a group may be only a fragment of its pathway.

1. pyridoxine 5'-phosphate synthase (rxn04070_c), EC 2.6.99.2
   3-Amino-2-oxopropyl phosphate + 1-deoxy-D-xylulose5-phosphate → 2 H2O + H+ + Pyridoxine phosphate + Phosphate  (cytosol)
   Genes: MXAN_4351
   Rhea 15266, 15268; KEGG R05838; MetaNetX MNXR109875

2. Pyridoxine 5-phosphate:oxygen oxidoreductase (deaminating) (rxn00209_c), EC 1.4.3.5
   O2 + Pyridoxine phosphate → H2O2 + Pyridoxal phosphate  (cytosol)
   Genes: MXAN_1295
   Rhea 15152, 15150; KEGG R00278; MetaNetX MNXR102438

3. Pyridoxamine-5'-phosphate:oxygen oxidoreductase (deaminating) (rxn00208_c), EC 1.4.3.5
   H2O + O2 + Pyridoxamine phosphate → H2O2 + NH3 + Pyridoxal phosphate  (cytosol)
   Genes: MXAN_1295
   Rhea 15820, 15818; KEGG R00277; MetaNetX MNXR103355

4. NAD-dependent threonine 4-phosphate dehydrogenase (rxn03951_c), EC 1.1.1.262
   NAD + 4-(Phosphonooxy)-threonine ⇌ 2-Amino-3-oxo-4-phosphonooxybutyrate + H+ + NADH  (cytosol)
   Genes: MXAN_0467
   Rhea 14456; KEGG R05681; MetaNetX MNXR109761

5. O-Phospho-4-hydroxy-L-threonine phospho-lyase (adding water) (rxn03446_c), EC 4.2.3.1
   H2O + 4-(Phosphonooxy)-threonine → 4-Hydroxy-L-threonine + Phosphate  (cytosol)
   Genes: MXAN_3409
   Rhea 30662; KEGG R05086; MetaNetX MNXR95024

6. O-Phospho-4-hydroxy-L-threonine:2-oxoglutarate aminotransferase (rxn03445_c), EC 2.6.1.52
   2-Oxoglutarate + 4-(Phosphonooxy)-threonine ⇌ L-Glutamate + 2-Oxo-3-hydroxy-4-phosphobutanoate  (cytosol)
   Genes: MXAN_4948
   Rhea 16576; KEGG R05085; MetaNetX MNXR102169

7. Pyridoxine:NADP+ 4-oxidoreductase (rxn01249_c), EC 1.1.1.65
   H+ + NADPH + Pyridoxal → NADP + Pyridoxol  (cytosol)
   Rhea 16132; KEGG R01708; MetaNetX MNXR103366

8. ATP:pyridoxine 5'-phosphotransferase (rxn01396_c), EC 2.7.1.-, 2.7.1.35
   ATP + Pyridoxol → ADP + H+ + Pyridoxine phosphate  (cytosol)
   Rhea 25111, 25109; KEGG R01909; MetaNetX MNXR103362

Genes: MXAN_4351, MXAN_1295, MXAN_0467, MXAN_3409, MXAN_4948